A KEGG organism pathway
Organism: Salinibacterium sp. UTAS2018 (Prokaryotes > Bacteria > Actinomycetota > Salinibacterium)
Derived from the reference map by orthology, which does not show that the pathway is active here.
Only part of this genome's gene assignments is listed here.

## Genes
* ESZ53_00845: undecaprenyl/decaprenyl-phosphate alpha-N-acetylglucosaminyl 1-phosphate transferase [K02851; EC 2.7.8.33, 2.7.8.35]

Name of this pathway: O-Antigen repeat unit biosynthesis - Salinibacterium sp. UTAS2018
KEGG pathway sala00542
Class: Metabolism > Glycan biosynthesis and metabolism
